Pathway: Benzoate degradation - Pseudomonas sp. NyZ201
KEGG pathway psny00362
Organism: Pseudomonas sp. NyZ201 (Prokaryotes > Bacteria > other Gammaproteobacteria > Pseudomonas)
Derived from the reference map by orthology, which does not show that the pathway is active here.
Only part of this genome's gene assignments is listed here.
Class: Metabolism > Xenobiotics biodegradation and metabolism

[Catechol ortho-cleavage, catechol => 3-oxoadipate (module M00568, complete in this genome)]
1. Catechol => cis,cis-Muconate. Catechol + Oxygen <=> cis,cis-Muconate (R00817, EC 1.13.11.1). Catalysed by catechol 1,2-dioxygenase: catA (ACPFMA_17710).
2. cis,cis-Muconate <=> (S)-5-Oxo-2,5-dihydrofuran-2-acetate (R06989, EC 5.5.1.1). Catalysed by muconate cycloisomerase: ACPFMA_17750.
3. (S)-5-Oxo-2,5-dihydrofuran-2-acetate <=> 2-Oxo-2,3-dihydrofuran-5-acetate (R06990, EC 5.3.3.4). Catalysed by muconolactone D-isomerase: catC (ACPFMA_17745).
4. 2-Oxo-2,3-dihydrofuran-5-acetate => 3-Oxoadipate. 2-Oxo-2,3-dihydrofuran-5-acetate + H2O <=> 3-Oxoadipate (R02991, EC 3.1.1.24). Catalysed by 3-oxoadipate enol-lactonase: pcaD (ACPFMA_05720).

[Further reactions]
- 2-Oxocyclohexane-1-carbonyl-CoA => Pimeloyl-CoA. 2-Oxocyclohexane-1-carbonyl-CoA + H2O <=> Pimeloyl-CoA (R05592, EC 3.1.2.-). Catalysed by 2-ketocyclohexanecarboxyl-CoA hydrolase: ACPFMA_13170.
- 2-Hydroxy-2,4-pentadienoate => 4-Hydroxy-2-oxopentanoate. 2-Hydroxy-2,4-pentadienoate + H2O <=> 4-Hydroxy-2-oxopentanoate (R02601, EC 4.2.1.80). Catalysed by 2-keto-4-pentenoate hydratase: ACPFMA_12890, ACPFMA_22015.
- 4-Hydroxy-2-oxopentanoate => Acetaldehyde + Pyruvate. Acetaldehyde + Pyruvate <=> 4-Hydroxy-2-oxopentanoate (R00750, EC 4.1.3.39). Catalysed by 4-hydroxy 2-oxovalerate aldolase: ACPFMA_17655, mhpE (ACPFMA_22005).
- 2-Hydroxymuconate semialdehyde => 2-Hydroxymuconate. 2-Hydroxymuconate semialdehyde + NAD+ + H2O <=> 2-Hydroxymuconate + NADH + H+ (R02762, EC 1.2.1.85). Catalysed by aminomuconate-semialdehyde/2-hydroxymuconate-6-semialdehyde dehydrogenase: ACPFMA_22020.
- 3-Oxoadipyl-CoA => Succinyl-CoA + Acetyl-CoA. Succinyl-CoA + Acetyl-CoA <=> CoA + 3-Oxoadipyl-CoA (R00829, EC 2.3.1.16, 2.3.1.174). Catalysed by acetyl-CoA acyltransferase: ACPFMA_12000; 3-oxoadipyl-CoA thiolase: pcaF (ACPFMA_05705), pcaF (ACPFMA_13800).
- 3,4-Dihydroxybenzoate => 3-Carboxy-cis,cis-muconate. 3,4-Dihydroxybenzoate + Oxygen <=> 3-Carboxy-cis,cis-muconate (R01631, EC 1.13.11.3). Catalysed by protocatechuate 3,4-dioxygenase, alpha subunit: pcaG (ACPFMA_25270); protocatechuate 3,4-dioxygenase, beta subunit: pcaH (ACPFMA_25275).
- 4-Hydroxybenzoate <=> 3,4-Dihydroxybenzoate. 4-Hydroxybenzoate + Oxygen + NADPH + H+ <=> 3,4-Dihydroxybenzoate + NADP+ + H2O (R01298, EC 1.14.13.2). Catalysed by p-hydroxybenzoate 3-monooxygenase: pobA (ACPFMA_27580).
- 4-Hydroxybenzoyl-CoA => 4-Hydroxybenzoate. 4-Hydroxybenzoyl-CoA + H2O <=> 4-Hydroxybenzoate + CoA (R01301, EC 3.1.2.23). Catalysed by 4-hydroxybenzoyl-CoA thioesterase: ybgC (ACPFMA_22235).
- 3-Hydroxypimeloyl-CoA => 3-Oxopimeloyl-CoA. 3-Hydroxypimeloyl-CoA + NAD+ <=> 3-Oxopimeloyl-CoA + NADH + H+ (R05305, EC 1.1.1.35). Catalysed by 3-hydroxyacyl-CoA dehydrogenase / enoyl-CoA hydratase / 3-hydroxybutyryl-CoA epimerase / enoyl-CoA isomerase: fadB (ACPFMA_08860).
- 3-Oxopimeloyl-CoA => Glutaryl-CoA. 3-Oxopimeloyl-CoA + CoA <=> Glutaryl-CoA + Acetyl-CoA (R05586, EC 2.3.1.16). Catalysed by acetyl-CoA acyltransferase: ACPFMA_12000.
- Glutaryl-CoA => Crotonoyl-CoA. Glutaryl-CoA + Electron-transferring flavoprotein <=> Crotonoyl-CoA + Reduced electron-transferring flavoprotein + CO2 (R02488, EC 1.3.8.6). Catalysed by glutaryl-CoA dehydrogenase: ACPFMA_00550.
- Crotonoyl-CoA => (S)-3-Hydroxybutanoyl-CoA. (S)-3-Hydroxybutanoyl-CoA <=> Crotonoyl-CoA + H2O (R03026, EC 4.2.1.17). Catalysed by 3-hydroxyacyl-CoA dehydrogenase / enoyl-CoA hydratase / 3-hydroxybutyryl-CoA epimerase / enoyl-CoA isomerase: fadB.
- Acetoacetyl-CoA => Acetyl-CoA. 2 Acetyl-CoA <=> CoA + Acetoacetyl-CoA (R00238, EC 2.3.1.16, 2.3.1.9). Catalysed by acetyl-CoA C-acetyltransferase: ACPFMA_16115; acetyl-CoA acyltransferase: ACPFMA_12000.
- Benzoate => (1R,6S)-1,6-Dihydroxycyclohexa-2,4-diene-1-carboxylate. Benzoate + NADH + H+ + Oxygen <=> (1R,6S)-1,6-Dihydroxycyclohexa-2,4-diene-1-carboxylate + NAD+ (R05621, EC 1.14.12.10). Catalysed by benzoate/toluate 1,2-dioxygenase subunit alpha: benA (ACPFMA_17735); benzoate/toluate 1,2-dioxygenase subunit beta: benB (ACPFMA_17730); benzoate/toluate 1,2-dioxygenase reductase component: benC (ACPFMA_17725).
- Benzoate => (1R,6S)-1,6-Dihydroxycyclohexa-2,4-diene-1-carboxylate. Benzoate + NADPH + H+ + Oxygen <=> (1R,6S)-1,6-Dihydroxycyclohexa-2,4-diene-1-carboxylate + NADP+ (R05622, EC 1.14.12.10). Catalysed by benzoate/toluate 1,2-dioxygenase subunit alpha: benA; benzoate/toluate 1,2-dioxygenase subunit beta: benB; benzoate/toluate 1,2-dioxygenase reductase component: benC.

[Modules complete in this genome]
- Benzoate degradation, benzoate => catechol / methylbenzoate => methylcatechol (M00551)
- Catechol ortho-cleavage, catechol => 3-oxoadipate (M00568)
